GCA_013304445.1 (dienerlab/2026_strain_course): L-lysine fermentation to acetate and butanoate
Organism: an organism or community that the file does not name
3 reactions and 1 gene.

1. acetyl-CoA:phosphate acetyltransferase (rxn00173_c0), EC 2.3.1.8
   Phosphate + Acetyl-CoA <=> CoA + Acetylphosphate  (cytosol)

2. ATP:acetate phosphotransferase (rxn00225_c0), EC 2.7.2.1
   ATP + Acetate <=> ADP + Acetylphosphate  (cytosol)
   Genes: JAAITA010000012_1_72

3. ATP:propanoate phosphotransferase (rxn00985_c0), EC 2.7.2.15, 2.7.2.1
   ATP + Propionate <=> ADP + Propionyl phosphate  (cytosol)
   Genes: JAAITA010000012_1_72